Phosphonate and phosphinate metabolism in Faecalicatena contorta
Subsystem of 39482.0 (lanl/friendlyNets), a genome-scale metabolic model of Faecalicatena contorta. It holds 4 reactions and 5 genes.
The model file names no subsystems; reactions are grouped by the subsystem or pathway that their identifiers have in BiGG, VMH, KEGG or MetaCyc, so a group may be only a fragment of its pathway.

reaction | equation | compartment | EC | gene rule | PMID
(2-Aminoethyl)phosphonate:pyruvate aminotransferase | Ciliatine + Pyruvate <=> L-Alanine + Phosphonoacetaldehyde | cytosol | 2.6.1.37 | WP_050640243.1 | -
2-Phosphonoacetaldehyde phosphonohydrolase | Phosphonoacetaldehyde + H2O => Phosphate + H+ + Acetaldehyde | cytosol | 3.11.1.1 | WP_055154080.1 | -
ATP:methylphosphonate 5-triphosphoribosyltransferase | (methyl)phosphonate + ATP => RPnTP + Adenine | cytosol | 2.7.8.37 | WP_050641483.1 or WP_050641487.1 | -
RXN0-6733 | H2O + RPnTP => 1-O-(methylphosphinato)-5-O-phosphonato-alpha-D-ribofuranose + PPi + 2 H+ | cytosol | 3.6.1.63 | WP_055154373.1 | -